One subsystem of AGORA2 Escherichia coli O157 H7 str EC1212, a genome-scale metabolic model of Escherichia coli O157 H7 str EC1212, version 2.01: 8 reactions and 12 genes.

1. (5-Glutamyl)-peptide:amino-acid 5-glutamyltransferase, EC 2.3.2.2
   L-3-Cyanoalanine + L-glutamate + H+ ⇌ gamma-Glutamyl-beta-cyanoalanine + H2O  (cytosol)
   Genes: ECOD_RS11320

2. (5-Glutamyl)-peptide:amino-acid 5-glutamyltransferase, EC 2.3.2.2
   L-3-Cyanoalanine + L-glutamate + 2 H+ → gamma-Glutamyl-3-aminopropiononitrile + CO2 + H2O  (cytosol)
   Genes: ECOD_RS11320

3. Alanyl Aminopeptidase (Cys-Gly), EC 3.4.11.1, 3.4.11.2, 3.4.11.23, 3.4.13.-, 3.4.13.18
   L-cysteinylglycine + H2O → L-cysteine + Glycine  (cytosol)
   Genes: ECOD_RS17145 or ECOD_RS15775 or ECOD_RS0125285 or ECOD_RS22450 or ECOD_RS17625 or ECOD_RS07640 or ECOD_RS15995

4. Gamma-Glutamylcysteine Synthetase, EC 6.3.2.2
   ATP + L-cysteine + L-glutamate → ADP + gamma-L-Glutamyl-L-cysteine + H+ + phosphate  (cytosol)
   Genes: ECOD_RS06895

5. Glutathione Synthetase, EC 6.3.2.3
   ATP + gamma-L-Glutamyl-L-cysteine + Glycine → ADP + Reduced glutathione + H+ + phosphate  (cytosol)
   Genes: ECOD_RS05655

6. Glutathione Peroxidase, EC 1.11.1.9
   2 Reduced glutathione + Hydrogen peroxide → Oxidized glutathione + 2 H2O  (cytosol)
   Genes: ECOD_RS02990

7. glutathione disulfide reductase, EC 1.8.1.7
   2 Reduced glutathione + NADP+ ⇌ Oxidized glutathione + H+ + NADPH  (cytosol)
   Genes: ECOD_RS11660

8. Gamma-glutamyltransferase, EC 2.3.2.2
   L-cysteinylglycine + L-glutamate → Reduced glutathione + H2O  (cytosol)
   Genes: ECOD_RS11320

Genes: ECOD_RS11320, ECOD_RS17145, ECOD_RS15775, ECOD_RS0125285, ECOD_RS22450, ECOD_RS17625, ECOD_RS07640, ECOD_RS15995, ECOD_RS06895, ECOD_RS02990, ECOD_RS11660, ECOD_RS05655

Subsystem: Glutathione metabolism